Biosynthesis of cofactors - Sulfuriferula sp. AH1 (part 2 of 2)
KEGG pathway sulf01240
Organism: Sulfuriferula sp. AH1 (Prokaryotes > Bacteria > Betaproteobacteria > Sulfuriferula)
Projected from a reference pathway through KEGG orthologs, so not all of it need apply to this organism.

Heme biosynthesis, plants and bacteria, glutamate => heme (module M00121, partly present):
(7) Uroporphyrinogen III => Coproporphyrinogen III. Uroporphyrinogen III <=> Coproporphyrinogen III + 4 CO2 (R03197, EC 4.1.1.37). Catalysed by uroporphyrinogen decarboxylase: CAP31_14095.
(8) Coproporphyrinogen III => Protoporphyrinogen IX. Coproporphyrinogen III + Oxygen <=> Protoporphyrinogen IX + 2 CO2 + 2 H2O (R03220, EC 1.3.3.3). Catalysed by coproporphyrinogen III oxidase: CAP31_10600. Alternatively: Coproporphyrinogen III + 2 S-Adenosyl-L-methionine <=> Protoporphyrinogen IX + 2 CO2 + 2 L-Methionine + 2 5'-Deoxyadenosine (R06895, EC 1.3.98.3). Catalysed by oxygen-independent coproporphyrinogen III oxidase: CAP31_08655.
(9) Protoporphyrinogen IX => Protoporphyrin. Protoporphyrinogen IX + 3 Acceptor <=> Protoporphyrin + 3 Reduced acceptor (R12605, EC 1.3.99.-). Catalysed by protoporphyrinogen IX oxidase: CAP31_02410.
(10) Protoporphyrin => Heme. Protoporphyrin + Fe2+ <=> Heme + 2 H+ (R00310, EC 4.98.1.1). Catalysed by protoporphyrin/coproporphyrin ferrochelatase: CAP31_05355.

Riboflavin biosynthesis, plants and bacteria, GTP => riboflavin/FMN/FAD (module M00125, partly present):
(1) GTP => 2,5-Diamino-6-(5-phospho-D-ribosylamino)pyrimidin-4(3H)-one. GTP + 4 H2O <=> Formate + 2,5-Diamino-6-(5-phospho-D-ribosylamino)pyrimidin-4(3H)-one + 2 Orthophosphate (R00425, EC 3.5.4.25). Catalysed by 3,4-dihydroxy 2-butanone 4-phosphate synthase / GTP cyclohydrolase II: CAP31_04170.
(2) 2,5-Diamino-6-(5-phospho-D-ribosylamino)pyrimidin-4(3H)-one => 5-Amino-6-(5'-phosphoribosylamino)uracil. 2,5-Diamino-6-(5-phospho-D-ribosylamino)pyrimidin-4(3H)-one + H2O <=> 5-Amino-6-(5'-phosphoribosylamino)uracil + Ammonia (R03459, EC 3.5.4.26). Catalysed by diaminohydroxyphosphoribosylaminopyrimidine deaminase / 5-amino-6-(5-phosphoribosylamino)uracil reductase: CAP31_11560.
(3) 5-Amino-6-(5'-phosphoribosylamino)uracil => 5-Amino-6-(5'-phospho-D-ribitylamino)uracil. 5-Amino-6-(5'-phospho-D-ribitylamino)uracil + NADP+ <=> 5-Amino-6-(5'-phosphoribosylamino)uracil + NADPH + H+ (R03458, EC 1.1.1.193). Catalysed by diaminohydroxyphosphoribosylaminopyrimidine deaminase / 5-amino-6-(5-phosphoribosylamino)uracil reductase: CAP31_11560.
(4) 5-Amino-6-(5'-phospho-D-ribitylamino)uracil => 5-Amino-6-(1-D-ribitylamino)uracil. Reaction R07280. No gene is listed for this step.
(5) New starting compound: D-Ribulose 5-phosphate => L-3,4-Dihydroxybutan-2-one 4-phosphate. D-Ribulose 5-phosphate <=> L-3,4-Dihydroxybutan-2-one 4-phosphate + Formate (R07281, EC 4.1.99.12). Catalysed by 3,4-dihydroxy 2-butanone 4-phosphate synthase / GTP cyclohydrolase II: CAP31_04170.
(6) 5-Amino-6-(1-D-ribitylamino)uracil + L-3,4-Dihydroxybutan-2-one 4-phosphate => 6,7-Dimethyl-8-(D-ribityl)lumazine. 5-Amino-6-(1-D-ribitylamino)uracil + L-3,4-Dihydroxybutan-2-one 4-phosphate <=> 6,7-Dimethyl-8-(D-ribityl)lumazine + 2 H2O + Orthophosphate (R04457, EC 2.5.1.78). Catalysed by 6,7-dimethyl-8-ribityllumazine synthase: CAP31_04175.
(7) 6,7-Dimethyl-8-(D-ribityl)lumazine => Riboflavin. 2 6,7-Dimethyl-8-(D-ribityl)lumazine <=> Riboflavin + 5-Amino-6-(1-D-ribitylamino)uracil (R00066, EC 2.5.1.9). Catalysed by riboflavin synthase: CAP31_04165.
(8) Riboflavin => FMN. ATP + Riboflavin <=> ADP + FMN (R00549, EC 2.7.1.26). Catalysed by riboflavin kinase / FMN adenylyltransferase: CAP31_03495.
(9) FMN => FAD. ATP + FMN <=> Diphosphate + FAD (R00161, EC 2.7.7.2). Catalysed by riboflavin kinase / FMN adenylyltransferase: CAP31_03495.

Siroheme biosynthesis, glutamyl-tRNA => siroheme (module M00846, partly present):
(1) L-Glutamyl-tRNA(Glu) => (S)-4-Amino-5-oxopentanoate. Reaction R04109 (CAP31_10590), as in step 2 of module M00121.
(2) (S)-4-Amino-5-oxopentanoate => 5-Aminolevulinate. Reaction R02272. No gene is listed for this step.
(3) 5-Aminolevulinate => Porphobilinogen. Reaction R00036 (CAP31_02335), as in step 4 of module M00121.
(4) Porphobilinogen => Hydroxymethylbilane. Reaction R00084 (CAP31_01410), as in step 5 of module M00121.
(5) Hydroxymethylbilane => Uroporphyrinogen III. Reaction R03165 (CAP31_01415), as in step 6 of module M00121.
(6) Uroporphyrinogen III => Precorrin 2. 2 S-Adenosyl-L-methionine + Uroporphyrinogen III <=> 2 S-Adenosyl-L-homocysteine + Precorrin 2 (R03194, EC 2.1.1.107). Catalysed by uroporphyrin-III C-methyltransferase / precorrin-2 dehydrogenase / sirohydrochlorin ferrochelatase: CAP31_08855; uroporphyrin-III C-methyltransferase: CAP31_12750; uroporphyrin-III C-methyltransferase: CAP31_01420.
(7) Precorrin 2 => Sirohydrochlorin. Precorrin 2 + NAD+ <=> Sirohydrochlorin + NADH + H+ (R03947, EC 1.3.1.76). Catalysed by uroporphyrin-III C-methyltransferase / precorrin-2 dehydrogenase / sirohydrochlorin ferrochelatase: CAP31_08855.
(8) Sirohydrochlorin => Siroheme. Siroheme + 2 H+ <=> Fe2+ + Sirohydrochlorin (R02864, EC 4.99.1.4). Catalysed by uroporphyrin-III C-methyltransferase / precorrin-2 dehydrogenase / sirohydrochlorin ferrochelatase: CAP31_08855.

De novo pyrimidine biosynthesis, glutamine (+ PRPP) => UMP (module M00051, partly present):
(1) L-Glutamine => Carbamoyl phosphate. 2 ATP + L-Glutamine + HCO3- + H2O <=> 2 ADP + Orthophosphate + L-Glutamate + Carbamoyl phosphate (R00575, EC 6.3.5.5). Catalysed by carbamoyl-phosphate synthase large subunit: carB (CAP31_02750); carbamoyl-phosphate synthase small subunit: CAP31_02745.
(2) Carbamoyl phosphate => N-Carbamoyl-L-aspartate. Carbamoyl phosphate + L-Aspartate <=> Orthophosphate + N-Carbamoyl-L-aspartate (R01397, EC 2.1.3.2). Catalysed by aspartate carbamoyltransferase catalytic subunit: CAP31_13775.
(3) N-Carbamoyl-L-aspartate => (S)-Dihydroorotate. (S)-Dihydroorotate + H2O <=> N-Carbamoyl-L-aspartate (R01993, EC 3.5.2.3). Catalysed by dihydroorotase: CAP31_01455, CAP31_13770.
(4) (S)-Dihydroorotate => Orotate. (S)-Dihydroorotate + Quinone <=> Orotate + Hydroquinone (R01868, EC 1.3.5.2). Catalysed by dihydroorotate dehydrogenase: CAP31_06310.
(5) Orotate + 5-Phospho-alpha-D-ribose 1-diphosphate => Orotidine 5'-phosphate. Orotidine 5'-phosphate + Diphosphate <=> Orotate + 5-Phospho-alpha-D-ribose 1-diphosphate (R01870, EC 2.4.2.10). Catalysed by orotate phosphoribosyltransferase: CAP31_12360.
(6) Orotidine 5'-phosphate => UMP. Orotidine 5'-phosphate <=> UMP + CO2 (R00965, EC 4.1.1.23). Catalysed by orotidine-5'-phosphate decarboxylase: CAP31_06565.

Thiamine biosynthesis, prokaryotes, AIR (+ DXP/glycine) => TMP/TPP (module M00895, partly present):
(1) Sulfur-carrier protein => Adenylyl-[sulfur-carrier protein]. Reaction R07459. No gene is listed for this step.
(2) Adenylyl-[sulfur-carrier protein] => Thiocarboxy-[sulfur-carrier protein]. Reaction R07461. No gene is listed for this step.
(3) New starting compound: Glycine => Iminoglycine. Glycine + Oxygen <=> Iminoglycine + Hydrogen peroxide (R07463, EC 1.4.3.19). Catalysed by glycine oxidase: CAP31_08195.
(4) 1-Deoxy-D-xylulose 5-phosphate + Iminoglycine + Thiocarboxy-[sulfur-carrier protein] => 2-[(2R,5Z)-2-Carboxy-4-methylthiazol-5(2H)-ylidene]ethyl phosphate. 1-Deoxy-D-xylulose 5-phosphate + Iminoglycine + Thiocarboxy-[sulfur-carrier protein] <=> 2-[(2R,5Z)-2-Carboxy-4-methylthiazol-5(2H)-ylidene]ethyl phosphate + Sulfur-carrier protein + 2 H2O (R10247, EC 2.8.1.10). Catalysed by thiazole synthase: CAP31_12845.
(5) 2-[(2R,5Z)-2-Carboxy-4-methylthiazol-5(2H)-ylidene]ethyl phosphate => 2-(2-Carboxy-4-methylthiazol-5-yl)ethyl phosphate. Reaction R09977. No gene is listed for this step.
(6) New starting compound: Aminoimidazole ribotide => 4-Amino-2-methyl-5-(phosphooxymethyl)pyrimidine. Aminoimidazole ribotide + S-Adenosyl-L-methionine <=> 4-Amino-2-methyl-5-(phosphooxymethyl)pyrimidine + 5'-Deoxyadenosine + L-Methionine + Formate + CO (R03472, EC 4.1.99.17). Catalysed by phosphomethylpyrimidine synthase: CAP31_02260.
(7) 4-Amino-2-methyl-5-(phosphooxymethyl)pyrimidine => 4-Amino-5-hydroxymethyl-2-methylpyrimidine diphosphate. ATP + 4-Amino-2-methyl-5-(phosphooxymethyl)pyrimidine <=> ADP + 4-Amino-5-hydroxymethyl-2-methylpyrimidine diphosphate (R04509, EC 2.7.4.7). Catalysed by hydroxymethylpyrimidine/phosphomethylpyrimidine kinase: CAP31_02300.
(8) 4-Amino-5-hydroxymethyl-2-methylpyrimidine diphosphate + 2-(2-Carboxy-4-methylthiazol-5-yl)ethyl phosphate => Thiamin monophosphate. 4-Amino-5-hydroxymethyl-2-methylpyrimidine diphosphate + 2-(2-Carboxy-4-methylthiazol-5-yl)ethyl phosphate <=> Thiamin monophosphate + Diphosphate + CO2 (R10712, EC 2.5.1.3). Catalysed by thiamine-phosphate pyrophosphorylase: CAP31_02305.
(9) Thiamin monophosphate => Thiamin diphosphate. ATP + Thiamin monophosphate <=> ADP + Thiamin diphosphate (R00617, EC 2.7.4.16). Catalysed by thiamine-monophosphate kinase: CAP31_04185.

Pantothenate biosynthesis, valine/L-aspartate => pantothenate (module M00119, partly present):
(1) L-Valine <=> 3-Methyl-2-oxobutanoic acid. L-Valine + 2-Oxoglutarate <=> 3-Methyl-2-oxobutanoic acid + L-Glutamate (R01214, EC 2.6.1.42). Catalysed by branched-chain amino acid aminotransferase: CAP31_04910.
(2) 3-Methyl-2-oxobutanoic acid => 2-Dehydropantoate. 5,10-Methylenetetrahydrofolate + 3-Methyl-2-oxobutanoic acid + H2O <=> Tetrahydrofolate + 2-Dehydropantoate (R01226, EC 2.1.2.11). Catalysed by 3-methyl-2-oxobutanoate hydroxymethyltransferase: CAP31_08455.
(3) 2-Dehydropantoate => (R)-Pantoate. Reaction R02472. No gene is listed for this step.
(4) New starting compound: L-Aspartate => beta-Alanine. L-Aspartate <=> beta-Alanine + CO2 (R00489, EC 4.1.1.11). Catalysed by aspartate 1-decarboxylase: CAP31_10345.
(5) (R)-Pantoate + beta-Alanine => Pantothenate. ATP + (R)-Pantoate + beta-Alanine <=> AMP + Diphosphate + Pantothenate (R02473, EC 6.3.2.1). Catalysed by pantoate--beta-alanine ligase: CAP31_08460.

Pyridoxal phosphate biosynthesis, erythrose-4P => pyridoxal-P (module M00124, partly present):
(1) D-Erythrose 4-phosphate <=> 4-Phospho-D-erythronate. Reaction R01825. No gene is listed for this step.
(2) 4-Phospho-D-erythronate <=> 2-Oxo-3-hydroxy-4-phosphobutanoate. Reaction R04210. No gene is listed for this step.
(3) 2-Oxo-3-hydroxy-4-phosphobutanoate <=> O-Phospho-4-hydroxy-L-threonine. O-Phospho-4-hydroxy-L-threonine + 2-Oxoglutarate <=> 2-Oxo-3-hydroxy-4-phosphobutanoate + L-Glutamate (R05085, EC 2.6.1.52). Catalysed by phosphoserine aminotransferase: CAP31_09930.
(4) O-Phospho-4-hydroxy-L-threonine => 2-Amino-3-oxo-4-phosphonooxybutyrate. O-Phospho-4-hydroxy-L-threonine + NAD+ <=> 2-Amino-3-oxo-4-phosphonooxybutyrate + NADH + H+ (R05681, EC 1.1.1.262). Catalysed by 4-hydroxythreonine-4-phosphate dehydrogenase: CAP31_01955.
(5) 2-Amino-3-oxo-4-phosphonooxybutyrate => 3-Amino-2-oxopropyl phosphate. 2-Amino-3-oxo-4-phosphonooxybutyrate <=> 3-Amino-2-oxopropyl phosphate + CO2 (R07406, EC 1.1.1.262). Catalysed by 4-hydroxythreonine-4-phosphate dehydrogenase: CAP31_01955.
(6) 3-Amino-2-oxopropyl phosphate => Pyridoxine phosphate. 3-Amino-2-oxopropyl phosphate + 1-Deoxy-D-xylulose 5-phosphate <=> Pyridoxine phosphate + Orthophosphate + 2 H2O (R05838, EC 2.6.99.2). Catalysed by pyridoxine 5-phosphate synthase: CAP31_04645.
(7) Pyridoxine phosphate => Pyridoxal phosphate. Reaction R00278. No gene is listed for this step.

C1-unit interconversion, prokaryotes (module M00140, partly present):
(1) Tetrahydrofolate => 5,10-Methylenetetrahydrofolate. 5,10-Methylenetetrahydrofolate + Glycine + H2O <=> Tetrahydrofolate + L-Serine (R00945, EC 2.1.2.1). Catalysed by glycine hydroxymethyltransferase: glyA (CAP31_11550).
(2) 5,10-Methylenetetrahydrofolate <=> 5,10-Methenyltetrahydrofolate. 5,10-Methylenetetrahydrofolate + NADP+ <=> 5,10-Methenyltetrahydrofolate + NADPH (R01220, EC 1.5.1.5). Catalysed by methylenetetrahydrofolate dehydrogenase (NADP+) / methenyltetrahydrofolate cyclohydrolase: CAP31_10105.
(3) 5,10-Methenyltetrahydrofolate <=> 10-Formyltetrahydrofolate. 5,10-Methenyltetrahydrofolate + H2O <=> 10-Formyltetrahydrofolate + H+ (R01655, EC 3.5.4.9). Catalysed by methylenetetrahydrofolate dehydrogenase (NADP+) / methenyltetrahydrofolate cyclohydrolase: CAP31_10105.
(4) 10-Formyltetrahydrofolate => Tetrahydrofolate. Reaction R00943. No gene is listed for this step.

Further reactions:
Sirohydrochlorin => Cobalt-sirohydrochlorin. Sirohydrochlorin + Cobalt ion <=> Cobalt-sirohydrochlorin + 2 H+ (R05807, EC 4.99.1.3). Catalysed by sirohydrochlorin cobaltochelatase: CAP31_12730.
Cobyrinate => Cob(II)yrinate a,c diamide. Cobyrinate + 2 L-Glutamine + 2 ATP + 2 H2O <=> Cob(II)yrinate a,c diamide + 2 L-Glutamate + 2 ADP + 2 Orthophosphate (R05815, EC 6.3.5.11). Catalysed by cobyrinic acid a,c-diamide synthase: CAP31_14145.
Hydrogenobyrinate => Hydrogenobyrinate a,c diamide. Hydrogenobyrinate + 2 L-Glutamine + 2 ATP + 2 H2O <=> Hydrogenobyrinate a,c diamide + 2 Orthophosphate + 2 L-Glutamate + 2 ADP (R05224, EC 6.3.5.9). Catalysed by cobyrinic acid a,c-diamide synthase: CAP31_14145.
Demethylmenaquinol => Menaquinol. Demethylmenaquinol + S-Adenosyl-L-methionine <=> Menaquinol + S-Adenosyl-L-homocysteine (R09736, EC 2.1.1.163). Catalysed by demethylmenaquinone methyltransferase / 2-methoxy-6-polyprenyl-1,4-benzoquinol methylase: CAP31_11720.
Coproporphyrin III => Fe-coproporphyrin III. Fe-coproporphyrin III + 2 H+ <=> Coproporphyrin III + Fe2+ (R11329, EC 4.99.1.9). Catalysed by protoporphyrin/coproporphyrin ferrochelatase: CAP31_05355.
L-Formylkynurenine => L-Kynurenine. L-Formylkynurenine + H2O <=> Formate + L-Kynurenine (R01959, EC 3.5.1.9). Catalysed by arylformamidase: CAP31_02705.
D-Glucose 1-phosphate => UDP-glucose. UTP + D-Glucose 1-phosphate <=> Diphosphate + UDP-glucose (R00289, EC 2.7.7.9). Catalysed by UTP--glucose-1-phosphate uridylyltransferase: CAP31_11675.
D-4'-Phosphopantothenate => (R)-4'-Phosphopantothenoyl-L-cysteine. CTP + D-4'-Phosphopantothenate + L-Cysteine <=> CMP + Diphosphate + (R)-4'-Phosphopantothenoyl-L-cysteine (R04231, EC 6.3.2.5). Catalysed by phosphopantothenoylcysteine decarboxylase / phosphopantothenate---cysteine ligase: CAP31_01010.
(R)-4'-Phosphopantothenoyl-L-cysteine => Pantetheine 4'-phosphate. (R)-4'-Phosphopantothenoyl-L-cysteine <=> Pantetheine 4'-phosphate + CO2 (R03269, EC 4.1.1.36). Catalysed by phosphopantothenoylcysteine decarboxylase / phosphopantothenate---cysteine ligase: CAP31_01010.
Pantetheine 4'-phosphate => Dephospho-CoA. ATP + Pantetheine 4'-phosphate <=> Diphosphate + Dephospho-CoA (R03035, EC 2.7.7.3). Catalysed by pantetheine-phosphate adenylyltransferase: CAP31_13375.
Dephospho-CoA => CoA. ATP + Dephospho-CoA <=> ADP + CoA (R00130, EC 2.7.1.24). Catalysed by dephospho-CoA kinase: CAP31_01780.
8-Amino-7-(carboxyamino)nonanoate => Dethiobiotin. 8-Amino-7-(carboxyamino)nonanoate + ATP <=> Dethiobiotin + ADP + Orthophosphate (R12934, EC 6.3.3.3). Catalysed by dethiobiotin synthetase: CAP31_01720.
4-Amino-4-deoxychorismate => 4-Aminobenzoate. 4-Amino-4-deoxychorismate <=> 4-Aminobenzoate + Pyruvate (R05553, EC 4.1.3.38). Catalysed by 4-amino-4-deoxychorismate lyase: CAP31_07980.
Phylloquinone => Phylloquinol. Phylloquinone + NADH + H+ <=> Phylloquinol + NAD+ (R03816, EC 1.6.5.2). Catalysed by NAD(P)H dehydrogenase (quinone): CAP31_09430.
GTP => 7,8-Dihydroneopterin 3'-triphosphate. GTP + H2O <=> 7,8-Dihydroneopterin 3'-triphosphate + Formate (R00424, EC 3.5.4.16). Catalysed by GTP cyclohydrolase IB: CAP31_03975.
4-Methyl-5-(2-phosphooxyethyl)thiazole + 4-Amino-5-hydroxymethyl-2-methylpyrimidine diphosphate => Thiamin monophosphate. 4-Amino-5-hydroxymethyl-2-methylpyrimidine diphosphate + 4-Methyl-5-(2-phosphooxyethyl)thiazole <=> Diphosphate + Thiamin monophosphate (R03223, EC 2.5.1.3). Catalysed by thiamine-phosphate pyrophosphorylase: CAP31_02305.
Menaquinone => Menaquinol. Menaquinone + H+ + NADH <=> Menaquinol + NAD+ (R02964, EC 1.6.5.2). Catalysed by NAD(P)H dehydrogenase (quinone): CAP31_09430.
NAD+ => NADP+. ATP + NAD+ <=> ADP + NADP+ (R00104, EC 2.7.1.23). Catalysed by NAD+ kinase: CAP31_05365.
Dihydrofolate <=> Folate. Dihydrofolate + NAD+ <=> Folate + NADH + H+ (R02235, EC 1.5.1.3). Catalysed by dihydrofolate reductase: CAP31_10165.
Folate => Tetrahydrofolate. Tetrahydrofolate + 2 NAD+ <=> Folate + 2 NADH + 2 H+ (R00937, EC 1.5.1.3). Catalysed by dihydrofolate reductase: CAP31_10165.
Tetrahydrofolate <=> THF-L-glutamate. ATP + Tetrahydrofolate + L-Glutamate <=> ADP + Orthophosphate + THF-L-glutamate (R00942, EC 6.3.2.17). Catalysed by dihydrofolate synthase / folylpolyglutamate synthase: CAP31_02990.
Folate => Tetrahydrofolate. Tetrahydrofolate + 2 NADP+ <=> Folate + 2 NADPH + 2 H+ (R00940, EC 1.5.1.3). Catalysed by dihydrofolate reductase: CAP31_10165.
Dihydrofolate <=> Folate. Dihydrofolate + NADP+ <=> Folate + NADPH + H+ (R02236, EC 1.5.1.3). Catalysed by dihydrofolate reductase: CAP31_10165.
4-Amino-5-hydroxymethyl-2-methylpyrimidine => 4-Amino-2-methyl-5-(phosphooxymethyl)pyrimidine. ATP + 4-Amino-5-hydroxymethyl-2-methylpyrimidine <=> ADP + 4-Amino-2-methyl-5-(phosphooxymethyl)pyrimidine (R03471, EC 2.7.1.49). Catalysed by hydroxymethylpyrimidine/phosphomethylpyrimidine kinase: CAP31_02300.
Enzyme N6-(dihydrolipoyl)lysine <=> Enzyme N6-(lipoyl)lysine. Enzyme N6-(dihydrolipoyl)lysine + NAD+ <=> Enzyme N6-(lipoyl)lysine + NADH + H+ (R07618, EC 1.8.1.4). Catalysed by dihydrolipoyl dehydrogenase: CAP31_06315, CAP31_12995.
L-Methionine => S-Adenosyl-L-methionine. Orthophosphate + Diphosphate + S-Adenosyl-L-methionine <=> ATP + L-Methionine + H2O (R00177, EC 2.5.1.6). Catalysed by S-adenosylmethionine synthetase: CAP31_01215.
Cob(I)alamin => Cobamide coenzyme. ATP + Cob(I)alamin <=> Triphosphate + Cobamide coenzyme (R01492, EC 2.5.1.17). Catalysed by cob(I)alamin adenosyltransferase: CAP31_14140.
Biopterin => Tetrahydrobiopterin. Tetrahydrobiopterin + 2 NADP+ <=> Biopterin + 2 NADPH + 2 H+ (R01812, EC 1.5.1.33). Catalysed by pteridine reductase: CAP31_02230.
L-Cysteine => [Enzyme]-S-sulfanylcysteine. [Enzyme]-cysteine + L-Cysteine <=> [Enzyme]-S-sulfanylcysteine + L-Alanine (R07460, EC 2.8.1.7). Catalysed by cysteine desulfurase: CAP31_00105, CAP31_00190, CAP31_08720.
Reduced FMN => Dimethylbenzimidazole. Reduced FMN + Oxygen <=> Dimethylbenzimidazole + D-Erythrose 4-phosphate + H2O (R09083, EC 1.13.11.79). Catalysed by 5,6-dimethylbenzimidazole synthase: CAP31_14150.
Octanoic acid => [Lipoyl-carrier protein E2]-N6-octanoyl-L-lysine. ATP + Octanoic acid + Lipoyl-carrier protein E2 <=> [Lipoyl-carrier protein E2]-N6-octanoyl-L-lysine + AMP + Diphosphate (R12429, EC 6.3.1.20). Catalysed by lipoate---protein ligase: CAP31_01890.
Biopterin => 7,8-Dihydrobiopterin. 7,8-Dihydrobiopterin + NADP+ <=> Biopterin + NADPH + H+ (R12644, EC 1.5.1.33). Catalysed by pteridine reductase: CAP31_02230.
7,8-Dihydrobiopterin => Tetrahydrobiopterin. Tetrahydrobiopterin + NADP+ <=> 7,8-Dihydrobiopterin + NADPH + H+ (R11765, EC 1.5.1.3, 1.5.1.33). Catalysed by dihydrofolate reductase: CAP31_10165; pteridine reductase: CAP31_02230.
THF-polyglutamate <=> THF-polyglutamate. ATP + THF-polyglutamate(n) + L-Glutamate <=> ADP + Orthophosphate + THF-polyglutamate(n+1) (R04241, EC 6.3.2.17). Catalysed by dihydrofolate synthase / folylpolyglutamate synthase: CAP31_02990.

Modules complete in this genome:
Tetrahydrofolate biosynthesis, GTP => THF (M00126)
Adenine ribonucleotide biosynthesis, IMP => ADP,ATP (M00049)
Pyrimidine ribonucleotide biosynthesis, UMP => UDP/UTP,CDP/CTP (M00052)
NAD biosynthesis, aspartate => quinolinate => NAD (M00115)
Ubiquinone biosynthesis, prokaryotes, chorismate (+ polyprenyl-PP) => ubiquinol (M00117)
Glutathione biosynthesis, glutamate => glutathione (M00118)
Cobalamin biosynthesis, cobyrinate a,c-diamide => cobalamin (M00122)
Biotin biosynthesis, pimeloyl-ACP/CoA => biotin (M00123)
Pimeloyl-ACP biosynthesis, BioC-BioH pathway, malonyl-ACP => pimeloyl-ACP (M00572)
Lipoic acid biosynthesis, plants and bacteria, octanoyl-ACP => dihydrolipoyl-E2/H (M00881)
Molybdenum cofactor biosynthesis, GTP => molybdenum cofactor (M00880)
